Cysteine and methionine metabolism in Acetobacter pasteurianus IFO 3283-26
Subsystem of Path2Models BMID000000141215, a genome-scale metabolic model of Acetobacter pasteurianus IFO 3283-26. It holds 32 reactions and 27 genes.
The model assigns no subsystems; reactions are grouped by the KEGG pathway of their KEGG reaction, so a group may be only a fragment of its pathway. Arrows are two-way because the pipeline did not curate directions.

- ATP + L-aspartate(1-) <=> 4-phosphonato-L-aspartic acid(2-) + ADP in the intracellular. ATP:L-aspartate 4-phosphotransferase (EC 2.7.2.4), encoded by APA26_11270. KEGG R00480.
- H(+) + 4-phosphonato-L-aspartic acid(2-) + NADPH <=> L-aspartate 4-semialdehyde + NADP(+) + phosphate in the intracellular. L-Aspartate-4-semialdehyde:NADP+ oxidoreductase (phosphorylating) (EC 1.2.1.11), encoded by APA26_00300. KEGG R02291.
- H(+) + NADH(2-) + L-aspartate 4-semialdehyde <=> L-homoserine zwitterion + NAD(+) in the intracellular. L-Homoserine:NAD+ oxidoreductase (EC 1.1.1.3), encoded by APA26_21340. KEGG R01773.
- H(+) + L-aspartate 4-semialdehyde + NADPH <=> L-homoserine zwitterion + NADP(+) in the intracellular. L-homoserine:NADP+ oxidoreductase (EC 1.1.1.3), encoded by APA26_21340. KEGG R01775.
- CoA + O-acetyl-L-homoserine zwitterion <=> acetyl-CoA(4-) + L-homoserine zwitterion in the intracellular. Acetyl-CoA:L-homoserine O-acetyltransferase (EC 2.3.1.31), encoded by APA26_06370. KEGG R01776.
- CoA + O-acetyl-L-serine zwitterion <=> acetyl-CoA(4-) + L-serine in the intracellular. acetyl-CoA:L-serine O-acetyltransferase (EC 2.3.1.30), encoded by APA26_17720. KEGG R00586.
- H2O + 5-(methylsulfanyl)-2,3-dioxopentyl phosphate(2-) <=> S-methyl-5-thio-D-ribulose 1-phosphate(2-) in the intracellular. S-methyl-5-thio-D-ribulose-1-phosphate hydro-lyase (EC 4.2.1.109), encoded by APA26_07340. KEGG R07392.
- S-methyl-5-thio-alpha-D-ribose 1-phosphate(2-) <=> S-methyl-5-thio-D-ribulose 1-phosphate(2-) in the intracellular. 5-Methylthio-5-deoxy-D-ribose-1-phosphate ketol-isomerase (EC 5.3.1.23), encoded by APA26_22670. KEGG R04420.
- adenine + S-methyl-5-thio-alpha-D-ribose 1-phosphate(2-) <=> 5'-S-methyl-5'-thioadenosine + phosphate in the intracellular. S-methyl-5'-thioadenosine:phosphate S-methyl-5-thio-alpha-D-ribosyl-transferase (EC 2.4.2.28), encoded by APA26_08090. KEGG R01402.
- H(+) + spermidine(3+) + 5'-S-methyl-5'-thioadenosine <=> putrescine + S-adenosylmethioninaminium in the intracellular. S-adenosylmethioninamine:putrescine 3-aminopropyltransferase (EC 2.5.1.16), encoded by APA26_24250. KEGG R01920.
- H(+) + S-adenosyl-L-methionine <=> CO(2) + S-adenosylmethioninaminium in the intracellular. S-adenosyl-L-methionine carboxy-lyase [(5-deoxy-5-adenosyl)(3-aminopropyl)methylsulfonium-forming] (EC 4.1.1.50), encoded by APA26_24260. KEGG R00178.
- H(+) + 5'-S-methyl-5'-thioadenosine + spermine(4+) <=> spermidine(3+) + S-adenosylmethioninaminium in the intracellular. S-adenosylmethioninamine:spermidine 3-aminopropyltransferase (EC 2.5.1.16, 2.5.1.22), encoded by APA26_24250. KEGG R02869.
- H2O + L-cystathionine dizwitterion <=> homocysteine zwitterion + NH4(+) + pyruvate in the intracellular. L-cystathionine L-homocysteine-lyase (deaminating; pyruvate-forming) (EC 4.4.1.8), encoded by APA26_11930. KEGG R01286.
- O-succinyl-L-homoserinate(1-) + hydrogen sulfide <=> homocysteine zwitterion + succinate(2-) in the intracellular. O4-succinyl-L-homoserine:hydrogen sulfide S-(3-amino-3-carboxypropyl)transferase (EC 2.5.1.-, 2.5.1.48, 4.2.99.9), encoded by APA26_18390. KEGG R01288.
- L-methionine zwitterion + (6S)-5,6,7,8-tetrahydrofolate <=> homocysteine zwitterion + 5-methyltetrahydrofolate(2-) in the intracellular. 5-Methyltetrahydrofolate:L-homocysteine S-methyltransferase (EC 2.1.1.13, 2.1.1.14), encoded by APA26_24490 or APA26_42270. KEGG R00946.
- homocysteine zwitterion + 5-methyltetrahydropteroyltri-L-glutamate(4-) <=> tetrahydropteroyltri-L-glutamate(4-) + L-methionine zwitterion in the intracellular. 5-Methyltetrahydropteroyltri-L-glutamate:L-homocysteine S-methyltransferase (EC 2.1.1.14), encoded by APA26_42270 or APA26_24490. KEGG R04405.
- H2O + ATP + L-methionine zwitterion <=> diphosphate(3-) + S-adenosyl-L-methionine + phosphate in the intracellular. ATP:L-methionine S-adenosyltransferase (EC 2.5.1.6), encoded by APA26_02930. KEGG R00177.
- H(+) + S-adenosyl-L-homocysteine + L-methionine zwitterion <=> homocysteine zwitterion + S-adenosyl-L-methionine in the intracellular. S-Adenosyl-L-methionine:L-homocysteine S-methyltransferase (EC 2.1.1.-, 2.1.1.10), encoded by APA26_24490 or APA26_42270. KEGG R00650.
- S-adenosyl-L-homocysteine + H2O <=> homocysteine zwitterion + adenosine in the intracellular. S-Adenosyl-L-homocysteine hydrolase (EC 3.3.1.1), encoded by APA26_07710. KEGG R00192.
- homocysteine zwitterion + betaine <=> N,N-dimethylglycine zwitterion + L-methionine zwitterion in the intracellular. Trimethylaminoacetate:L-homosysteine S-methyltransferase (EC 2.1.1.5), encoded by APA26_24490 or APA26_42270. KEGG R02821.
- H2O + L-cystine zwitterion <=> NH4(+) + pyruvate + 3-disulfanyl-L-alanine zwitterion in the intracellular. L-Cystine L-Cysteine-lyase (deaminating) (EC 4.4.1.1, 4.4.1.8), encoded by APA26_11930. KEGG R02408.
- H2O + L-cysteine zwitterion <=> H(+) + NH4(+) + pyruvate + hydrogen sulfide in the intracellular. L-Cysteine hydrogen-sulfide-lyase (deaminating; pyruvate-forming) (EC 4.1.99.1, 4.4.1.1, 4.4.1.8), encoded by APA26_11930. KEGG R00782.
- acetate + L-cysteine zwitterion <=> O-acetyl-L-serine zwitterion + hydrogen sulfide in the intracellular. O3-acetyl-L-serine:hydrogen-sulfide 2-amino-2-carboxyethyltransferase (EC 2.5.1.47, 2.5.1.49, 2.5.1.65, 4.2.99.8), encoded by APA26_07480 or APA26_22700. KEGG R00897.
- pyruvate + trioxidosulfanidosulfate(1-) <=> 3-mercaptopyruvate + HSO(3)(-) in the intracellular. 3-Mercaptopyruvate:cyanide sulfurtransferase (EC 2.8.1.2), encoded by APA26_03780 or APA26_11940. KEGG R03105.
- 2-oxoglutarate + L-cysteine zwitterion <=> 3-mercaptopyruvate + glutamate(1-) in the intracellular. L-cysteine:2-oxoglutarate aminotransferase (EC 2.6.1.1), encoded by APA26_19530 or APA26_19540 or APA26_20750. KEGG R00896.
- 2-oxoglutarate + L-cysteine zwitterion <=> 3-mercaptopyruvate + L-glutamate in the intracellular. L-Cysteine:2-oxoglutarate aminotransferase (EC 2.6.1.1, 2.6.1.3), encoded by APA26_19530 or APA26_19540 or APA26_20750. KEGG R00895.
- 2-oxoglutarate + L-cysteate(1-) <=> 3-sulfonatopyruvate(2-) + L-glutamate in the intracellular. L-cysteate:2-oxoglutarate aminotransferase (EC 2.6.1.1), encoded by APA26_19530 or APA26_19540 or APA26_20750. KEGG R02433.
- 2-oxoglutarate + 3-sulfino-L-alanine <=> 3-sulfinyl-pyruvate + L-glutamate in the intracellular. 3-sulfino-L-alanine:2-oxoglutarate aminotransferase (EC 2.6.1.-, 2.6.1.1), encoded by APA26_19530 or APA26_19540 or APA26_20750. KEGG R02619.
- H2O + 5-(methylsulfanyl)-2,3-dioxopentyl phosphate(2-) <=> H(+) + 1,2-dihydroxy-3-keto-5-methylthiopentene + phosphate in the intracellular. 2-hydroxy-5-(methylthio)-3-oxopent-1-enyl phosphate phosphohydrolase (EC 3.1.3.77, 3.1.3.87), encoded by APA26_07360. KEGG R07394, R07395.
- H(+) + 4-methylthio-2-oxobutanoate + formate <=> dioxygen + 1,2-dihydroxy-3-keto-5-methylthiopentene in the intracellular. 1,2-dihydroxy-5-(methylthio)pent-1-en-3-one:oxygen oxidoreductase (formate-forming) (EC 1.13.11.54), encoded by APA26_07350. KEGG R07364.
- H(+) + dioxygen + 1,2-dihydroxy-3-keto-5-methylthiopentene <=> H(+) + 3-(methylthio)propionate + carbon monoxide(1+) + formate in the intracellular. 1,2-dihydroxy-5-(methylthio)pent-1-en-3-one:oxygen oxidoreductase (formate- and CO-forming) (EC 1.13.11.53), encoded by APA26_07350. KEGG R07363.
- H(+) + 3-sulfino-L-alanine <=> L-alanine zwitterion + sulfur dioxide in the intracellular. 3-Sulfino-L-alanine 4-carboxy-lyase (EC 4.1.1.12), encoded by APA26_04430 or APA26_15490. KEGG R00863.